Transport in an organism or community that the file does not name
Subsystem of TBepi3256_SEED_model (celawson87/reverseEcology), a genome-scale metabolic model of an organism or community that the file does not name. It holds 47 reactions and 49 genes.
The model file names no subsystems; reactions are grouped by the subsystem or pathway that their identifiers have in BiGG, VMH, KEGG or MetaCyc, so a group may be only a fragment of its pathway.

1. Dipeptide transport via ABC system (met-ala), EC 3.A.1.5.-
   ATP [cytosol_0] + H2O [cytosol_0] + met-L-ala-L [extracellular_0] => H+ [cytosol_0] + Phosphate [cytosol_0] + ADP [cytosol_0] + met-L-ala-L [cytosol_0]
   Genes: (TBepi3256_CDS_1636 or TBepi3256_CDS_609) or TBepi3256_CDS_580

2. L-Valine-ABC transport, EC 3.6.3.22
   ATP [cytosol_0] + H2O [cytosol_0] + L-Valine [extracellular_0] => H+ [cytosol_0] + Phosphate [cytosol_0] + ADP [cytosol_0] + L-Valine [cytosol_0]
   Genes: (TBepi3256_CDS_23 or TBepi3256_CDS_1249 or TBepi3256_CDS_83) or TBepi3256_CDS_21 or (TBepi3256_CDS_22 or TBepi3256_CDS_1248)

3. Dipeptide transport via ABC system (ala-leu), EC 3.6.3.23, 3.A.1.5.-
   ATP [cytosol_0] + H2O [cytosol_0] + Ala-Leu [extracellular_0] => H+ [cytosol_0] + Phosphate [cytosol_0] + ADP [cytosol_0] + Ala-Leu [cytosol_0]
   Genes: (TBepi3256_CDS_1636 or TBepi3256_CDS_609) or TBepi3256_CDS_580

4. Gly-Cys ABC transporters, EC 3.A.1.5.-
   ATP [cytosol_0] + Gly-Cys [extracellular_0] + H2O [cytosol_0] => Gly-Cys [cytosol_0] + Phosphate [cytosol_0] + ADP [cytosol_0]
   Genes: (TBepi3256_CDS_1636 or TBepi3256_CDS_609) or TBepi3256_CDS_580

5. NAD(P) transhydrogenase, EC 1.6.1.1
   2 H+ [extracellular_0] + NADP [cytosol_0] + NADH [cytosol_0] <=> 2 H+ [cytosol_0] + NAD [cytosol_0] + NADPH [cytosol_0]
   Genes: TBepi3256_CDS_472 and (TBepi3256_CDS_473 or TBepi3256_CDS_474)

6. Orthophosphate-ABC transport, EC 3.6.3.27, 3.A.1.7.-, 7.3.2.1
   ATP [cytosol_0] + H2O [cytosol_0] + Phosphate [extracellular_0] <=> H+ [cytosol_0] + 2 Phosphate [cytosol_0] + ADP [cytosol_0]
   Genes: TBepi3256_CDS_1589 and TBepi3256_CDS_1587 and TBepi3256_CDS_1588 and unknown gene

7. cytochrome oxidase bd (menaquinol-8: 2 protons)
   2 H+ [cytosol_0] + 0.5 O2 [cytosol_0] + Menaquinol 8 [cytosol_0] => 2 H+ [extracellular_0] + H2O [cytosol_0] + Menaquinone 8 [cytosol_0]
   Genes: TBepi3256_CDS_1484 or TBepi3256_CDS_1485 or TBepi3256_CDS_180 or TBepi3256_CDS_179

8. Gly-Try ABC transporters, EC 3.A.1.5.-
   ATP [cytosol_0] + H2O [cytosol_0] + Gly-Tyr [extracellular_0] => Phosphate [cytosol_0] + ADP [cytosol_0] + Gly-Tyr [cytosol_0]
   Genes: (TBepi3256_CDS_1636 or TBepi3256_CDS_609) or TBepi3256_CDS_580

9. NADH dehydrogenase (ubiquinone-8 & 3.5 protons), EC 1.6.5.3
   4.5 H+ [cytosol_0] + Ubiquinone-8 [cytosol_0] + NADH [cytosol_0] <=> 3.5 H+ [extracellular_0] + Ubiquinol-8 [cytosol_0] + NAD [cytosol_0]
   Genes: TBepi3256_CDS_412 and TBepi3256_CDS_413 and TBepi3256_CDS_411 and TBepi3256_CDS_868 and TBepi3256_CDS_406 and TBepi3256_CDS_409 and TBepi3256_CDS_403 and TBepi3256_CDS_410 and TBepi3256_CDS_414 and TBepi3256_CDS_407 and TBepi3256_CDS_408 and TBepi3256_CDS_404 and TBepi3256_CDS_402 and TBepi3256_CDS_405

10. potassium transport out via proton antiport, EC 2.A.37.-.-
   H+ [extracellular_0] + K+ [cytosol_0] <=> H+ [cytosol_0] + K+ [extracellular_0]
   Genes: TBepi3256_CDS_833

11. Dipeptide transport via ABC system (cgly), EC 3.6.3.23, 3.A.1.5.-
   ATP [cytosol_0] + H2O [cytosol_0] + Cys-Gly [extracellular_0] => H+ [cytosol_0] + Phosphate [cytosol_0] + ADP [cytosol_0] + Cys-Gly [cytosol_0]
   Genes: (TBepi3256_CDS_1636 or TBepi3256_CDS_609) or TBepi3256_CDS_580

12. Dipeptide transport via ABC system (ala-glu), EC 3.A.1.5.-
   ATP [cytosol_0] + H2O [cytosol_0] + ala-L-glu-L [extracellular_0] => H+ [cytosol_0] + Phosphate [cytosol_0] + ADP [cytosol_0] + ala-L-glu-L [cytosol_0]
   Genes: (TBepi3256_CDS_1636 or TBepi3256_CDS_609) or TBepi3256_CDS_580

13. Dipeptide transport via ABC system (gly-asp), EC 3.6.3.23
   gly-asp-L [extracellular_0] + ATP [cytosol_0] + H2O [cytosol_0] => H+ [cytosol_0] + gly-asp-L [cytosol_0] + Phosphate [cytosol_0] + ADP [cytosol_0]
   Genes: (TBepi3256_CDS_1636 or TBepi3256_CDS_609) or TBepi3256_CDS_580

14. cytochrome oxidase bo3 (ubiquinol-8: 2.5 protons)
   2.5 H+ [cytosol_0] + Ubiquinol-8 [cytosol_0] + 0.5 O2 [cytosol_0] => 2.5 H+ [extracellular_0] + H2O [cytosol_0] + Ubiquinone-8 [cytosol_0]
   Genes: unknown genes and TBepi3256_CDS_179 and TBepi3256_CDS_180 and unknown gene) or (TBepi3256_CDS_1484 and TBepi3256_CDS_1485)

15. cytochrome-c oxidase (H+/e- = 2), EC 1.9.3.1
   6 H+ [cytosol_0] + 2 Cytochrome c2+ [cytosol_0] + 0.5 O2 [cytosol_0] <=> 4 H+ [extracellular_0] + H2O [cytosol_0] + 2 Cytochrome c3+ [cytosol_0]
   Genes: unknown gene and TBepi3256_CDS_177 and TBepi3256_CDS_184 and TBepi3256_CDS_185

16. Dipeptide transport via ABC system (ala-his), EC 3.6.3.23, 3.A.1.5.-
   ATP [cytosol_0] + H2O [cytosol_0] + Ala-His [extracellular_0] => H+ [cytosol_0] + Phosphate [cytosol_0] + Ala-His [cytosol_0] + ADP [cytosol_0]
   Genes: (TBepi3256_CDS_1636 or TBepi3256_CDS_609) or TBepi3256_CDS_580

17. Gly-Leu ABC transporters, EC 3.A.1.5.-
   ATP [cytosol_0] + Gly-Leu [extracellular_0] + H2O [cytosol_0] => Gly-Leu [cytosol_0] + Phosphate [cytosol_0] + ADP [cytosol_0]
   Genes: (TBepi3256_CDS_1636 or TBepi3256_CDS_609) or TBepi3256_CDS_580

18. Dipeptide transport via ABC system (ala-asp), EC 3.6.3.23, 3.A.1.5.-
   ATP [cytosol_0] + H2O [cytosol_0] + ala-L-asp-L [extracellular_0] => H+ [cytosol_0] + Phosphate [cytosol_0] + ADP [cytosol_0] + ala-L-asp-L [cytosol_0]
   Genes: (TBepi3256_CDS_1636 or TBepi3256_CDS_609) or TBepi3256_CDS_580

19. PIt6, EC 2.A.20.-.-
   H+ [cytosol_0] + Phosphate [cytosol_0] => H+ [extracellular_0] + Phosphate [extracellular_0]
   Genes: TBepi3256_CDS_111

20. Dipeptide transport via ABC system (ala-gln), EC 3.6.3.23, 3.A.1.5.-
   ATP [cytosol_0] + H2O [cytosol_0] + Ala-Gln [extracellular_0] => H+ [cytosol_0] + Phosphate [cytosol_0] + ADP [cytosol_0] + Ala-Gln [cytosol_0]
   Genes: (TBepi3256_CDS_1636 or TBepi3256_CDS_609) or TBepi3256_CDS_580

21. L-Isoleucine-ABC transport, EC 3.6.3.22
   ATP [cytosol_0] + H2O [cytosol_0] + L-Isoleucine [extracellular_0] => H+ [cytosol_0] + Phosphate [cytosol_0] + ADP [cytosol_0] + L-Isoleucine [cytosol_0]
   Genes: (TBepi3256_CDS_23 or TBepi3256_CDS_1249 or TBepi3256_CDS_83) or (TBepi3256_CDS_22 or TBepi3256_CDS_1248) or TBepi3256_CDS_21

22. Ammonia transport via diffusion
   NH3 [extracellular_0] <=> NH3 [cytosol_0]
   Genes: TBepi3256_CDS_1771 or TBepi3256_CDS_932

23. L-Leucine-ABC transport, EC 3.6.3.22
   ATP [cytosol_0] + H2O [cytosol_0] + L-Leucine [extracellular_0] => H+ [cytosol_0] + Phosphate [cytosol_0] + ADP [cytosol_0] + L-Leucine [cytosol_0]
   Genes: (TBepi3256_CDS_23 or TBepi3256_CDS_1249 or TBepi3256_CDS_83) or (TBepi3256_CDS_22 or TBepi3256_CDS_1248) or TBepi3256_CDS_21

24. iron (II) transport via ABC system
   ATP [cytosol_0] + H2O [cytosol_0] + Fe2+ [extracellular_0] => H+ [cytosol_0] + Phosphate [cytosol_0] + Fe2+ [cytosol_0] + ADP [cytosol_0]
   Genes: unknown gene

25. chlorideion transport out via diffusion
   Cl- [extracellular_0] <=> Cl- [cytosol_0]
   Genes: unknown gene

26. Dipeptide transport via ABC system (gly-glu)
   ATP [cytosol_0] + H2O [cytosol_0] + gly-glu-L [extracellular_0] => H+ [cytosol_0] + Phosphate [cytosol_0] + gly-glu-L [cytosol_0] + ADP [cytosol_0]
   Genes: (TBepi3256_CDS_1636 or TBepi3256_CDS_609) or TBepi3256_CDS_580

27. manganese transport in via proton symport, EC 2.A.55.-.-
   H+ [extracellular_0] + Mn2+ [extracellular_0] => H+ [cytosol_0] + Mn2+ [cytosol_0]
   Genes: TBepi3256_CDS_1006

28. Zinc-ABC transport, EC 3.A.1.15.-, 7.2.2.s
   ATP [cytosol_0] + H2O [cytosol_0] + Zn2+ [extracellular_0] => H+ [cytosol_0] + Phosphate [cytosol_0] + ADP [cytosol_0] + Zn2+ [cytosol_0]
   Genes: TBepi3256_CDS_1348 and TBepi3256_CDS_1349 and (TBepi3256_CDS_1346 or TBepi3256_CDS_1347)

29. phosphate ABC transporter permease protein
   H+ [cytosol_0] + PPi [cytosol_0] => H+ [extracellular_0] + PPi [extracellular_0]
   Genes: TBepi3256_CDS_111

30. Dipeptide transport via ABC system (gly-gln), EC 3.6.3.23, 3.A.1.5.-
   ATP [cytosol_0] + H2O [cytosol_0] + Gly-Gln [extracellular_0] => H+ [cytosol_0] + Phosphate [cytosol_0] + ADP [cytosol_0] + Gly-Gln [cytosol_0]
   Genes: (TBepi3256_CDS_1636 or TBepi3256_CDS_609) or TBepi3256_CDS_580

31. Dipeptide transport via ABC system (gly-asn), EC 3.A.1.5.-
   gly-asn-L [extracellular_0] + ATP [cytosol_0] + H2O [cytosol_0] => H+ [cytosol_0] + gly-asn-L [cytosol_0] + Phosphate [cytosol_0] + ADP [cytosol_0]
   Genes: (TBepi3256_CDS_1636 or TBepi3256_CDS_609) or TBepi3256_CDS_580

32. FE3t4
   fe3 [extracellular_0] => fe3 [cytosol_0]
   Genes: unknown gene and TBepi3256_CDS_658

33. Nickel-ABC transport, EC 3.6.3.24, 7.2.2.i
   Ni2+ [extracellular_0] + ATP [cytosol_0] + H2O [cytosol_0] => Ni2+ [cytosol_0] + H+ [cytosol_0] + Phosphate [cytosol_0] + ADP [cytosol_0]
   Genes: TBepi3256_CDS_1433

34. sulfate transport in via proton symport, EC 2.A.53.-.-
   H+ [extracellular_0] + Sulfate [extracellular_0] <=> H+ [cytosol_0] + Sulfate [cytosol_0]
   Genes: TBepi3256_CDS_1735

35. Dipeptide transport via ABC system (ala-gly), EC 3.6.3.23, 3.A.1.5.-
   ATP [cytosol_0] + H2O [cytosol_0] + L-alanylglycine [extracellular_0] => H+ [cytosol_0] + Phosphate [cytosol_0] + L-alanylglycine [cytosol_0] + ADP [cytosol_0]
   Genes: (TBepi3256_CDS_1636 or TBepi3256_CDS_609) or TBepi3256_CDS_580

36. Proton sodium antiport
   H+ [cytosol_0] + Na+ [extracellular_0] <=> H+ [extracellular_0] + Na+ [cytosol_0]
   Genes: TBepi3256_CDS_1103

37. Dipeptide transport via ABC system (gly-met), EC 3.6.3.23, 3.A.1.5.-
   ATP [cytosol_0] + Gly-Met [extracellular_0] + H2O [cytosol_0] => H+ [cytosol_0] + Gly-Met [cytosol_0] + Phosphate [cytosol_0] + ADP [cytosol_0]
   Genes: (TBepi3256_CDS_1636 or TBepi3256_CDS_609) or TBepi3256_CDS_580

38. Gly-Phe ABC transporters, EC 3.A.1.5.-
   Gly-Phe [extracellular_0] + ATP [cytosol_0] + H2O [cytosol_0] => Gly-Phe [cytosol_0] + Phosphate [cytosol_0] + ADP [cytosol_0]
   Genes: (TBepi3256_CDS_1636 or TBepi3256_CDS_609) or TBepi3256_CDS_580

39. Urea transport via facilitate diffusion
   Urea [extracellular_0] <=> Urea [cytosol_0]
   Genes: unknown gene

40. Dipeptide transport via ABC system (ala-thr), EC 3.A.1.5.-
   ATP [cytosol_0] + H2O [cytosol_0] + ala-L-Thr-L [extracellular_0] => H+ [cytosol_0] + Phosphate [cytosol_0] + ala-L-Thr-L [cytosol_0] + ADP [cytosol_0]
   Genes: (TBepi3256_CDS_1636 or TBepi3256_CDS_609) or TBepi3256_CDS_580

41. Dipeptide transport via ABC system (gly-pro-L), EC 3.A.1.5.-
   ATP [cytosol_0] + gly-pro-L [extracellular_0] + H2O [cytosol_0] => H+ [cytosol_0] + gly-pro-L [cytosol_0] + Phosphate [cytosol_0] + ADP [cytosol_0]
   Genes: (TBepi3256_CDS_1636 or TBepi3256_CDS_609) or TBepi3256_CDS_580

42. hydrogenase (ubiquinone-8: 2 protons), EC 1.18.99.1
   2 H+ [cytosol_0] + Ubiquinone-8 [cytosol_0] + H2 [cytosol_0] => 2 H+ [extracellular_0] + Ubiquinol-8 [cytosol_0]
   Genes: TBepi3256_CDS_1484 and unknown genes

43. magnesium transport via ABC system, EC 3.6.3.2, 7.2.2.m
   ATP [cytosol_0] + H2O [cytosol_0] + Mg [extracellular_0] => H+ [cytosol_0] + Phosphate [cytosol_0] + ADP [cytosol_0] + Mg [cytosol_0]
   Genes: unknown gene

44. Fe3+-ABC transport, EC 3.6.3.30, 7.2.2.e
   fe3 [extracellular_0] + ATP [cytosol_0] + H2O [cytosol_0] => fe3 [cytosol_0] + H+ [cytosol_0] + Phosphate [cytosol_0] + ADP [cytosol_0]
   Genes: unknown gene

45. H2Ot5
   H2O [cytosol_0] => H2O [extracellular_0]
   Genes: unknown gene

46. CO2 transport via diffusion
   CO2 [extracellular_0] <=> CO2 [cytosol_0]
   Genes: unknown gene

47. O2 transport via diffusion
   O2 [extracellular_0] <=> O2 [cytosol_0]
   Genes: unknown gene